Pathway: Degradation of aromatic compounds - Pandoraea pnomenusa RB38
KEGG pathway ppno01220
Organism: Pandoraea pnomenusa RB38 (Prokaryotes > Bacteria > Betaproteobacteria > Pandoraea)
Genes are placed on KEGG's reference pathway by orthology. The organism may not use every step.
Class: Pathway map

[Trans-cinnamate degradation, trans-cinnamate => acetyl-CoA (module M00545, complete in this genome)]
(1) trans-Cinnamate => cis-3-(3-Carboxyethenyl)-3,5-cyclohexadiene-1,2-diol. trans-Cinnamate + Oxygen + NADH + H+ <=> cis-3-(3-Carboxyethenyl)-3,5-cyclohexadiene-1,2-diol + NAD+ (R06783, EC 1.14.12.19). Catalysed by 3-phenylpropionate/trans-cinnamate dioxygenase ferredoxin reductase component: DA70_03300; 3-phenylpropionate/trans-cinnamate dioxygenase ferredoxin component: DA70_22080.
(2) cis-3-(3-Carboxyethenyl)-3,5-cyclohexadiene-1,2-diol => trans-2,3-Dihydroxycinnamate. Reaction R06785. No gene is listed for this step.
(3) From the substrate of step 1: trans-Cinnamate => trans-3-Hydroxycinnamate. Reaction R06781. No gene is listed for this step.
(4) trans-3-Hydroxycinnamate => trans-2,3-Dihydroxycinnamate. trans-3-Hydroxycinnamate + Oxygen + NADH + H+ <=> trans-2,3-Dihydroxycinnamate + H2O + NAD+ (R06787, EC 1.14.13.127). Catalysed by 3-(3-hydroxy-phenyl)propionate hydroxylase: DA70_11715, DA70_12890, DA70_14580, DA70_22915.
(5) trans-2,3-Dihydroxycinnamate => 2-Hydroxy-6-ketononatrienedioate. trans-2,3-Dihydroxycinnamate + Oxygen <=> 2-Hydroxy-6-ketononatrienedioate (R06788, EC 1.13.11.16). Catalysed by 2,3-dihydroxyphenylpropionate 1,2-dioxygenase: mhpB (DA70_11720).
(6) 2-Hydroxy-6-ketononatrienedioate => 2-Hydroxy-2,4-pentadienoate. 2-Hydroxy-6-ketononatrienedioate + H2O <=> 2-Hydroxy-2,4-pentadienoate + Fumarate (R06789, EC 3.7.1.14). Catalysed by 2-hydroxy-6-oxonona-2,4-dienedioate hydrolase: DA70_11735.
(7) 2-Hydroxy-2,4-pentadienoate => 4-Hydroxy-2-oxopentanoate. 2-Hydroxy-2,4-pentadienoate + H2O <=> 4-Hydroxy-2-oxopentanoate (R02601, EC 4.2.1.80). Catalysed by 2-keto-4-pentenoate hydratase: DA70_08385, DA70_10730, DA70_11725.
(8) 4-Hydroxy-2-oxopentanoate => Acetaldehyde. Acetaldehyde + Pyruvate <=> 4-Hydroxy-2-oxopentanoate (R00750, EC 4.1.3.39). Catalysed by 4-hydroxy 2-oxovalerate aldolase: DA70_08960, DA70_22370.
(9) Acetaldehyde => Acetyl-CoA. Acetaldehyde + CoA + NAD+ <=> Acetyl-CoA + NADH + H+ (R00228, EC 1.2.1.10). Catalysed by acetaldehyde dehydrogenase: DA70_08965, DA70_24485.

[Catechol meta-cleavage, catechol => acetyl-CoA / 4-methylcatechol => propanoyl-CoA (module M00569, partly present)]
(1) Catechol => 2-Hydroxymuconate semialdehyde. Reaction R00816. No gene is listed for this step.
(2) 2-Hydroxymuconate semialdehyde => 2-Hydroxymuconate. 2-Hydroxymuconate semialdehyde + NAD+ + H2O <=> 2-Hydroxymuconate + NADH + H+ (R02762, EC 1.2.1.85). Catalysed by aminomuconate-semialdehyde/2-hydroxymuconate-6-semialdehyde dehydrogenase: DA70_13265, DA70_24010.
(3) 2-Hydroxymuconate <=> gamma-Oxalocrotonate (R03966, EC 5.3.2.6). Catalysed by 4-oxalocrotonate tautomerase: DA70_00600, DA70_01470, DA70_10735, DA70_21605.
(4) gamma-Oxalocrotonate => 2-Hydroxy-2,4-pentadienoate. gamma-Oxalocrotonate <=> 2-Hydroxy-2,4-pentadienoate + CO2 (R02602, EC 4.1.1.77). Catalysed by 2-oxo-3-hexenedioate decarboxylase: DA70_10725.
(5) 2-Hydroxy-2,4-pentadienoate => 4-Hydroxy-2-oxopentanoate. Reaction R02601 (DA70_08385, DA70_10730, DA70_11725), as in step 7 of module M00545.
(6) 4-Hydroxy-2-oxopentanoate => Pyruvate + Acetaldehyde. Reaction R00750 (DA70_08960, DA70_22370), as in step 8 of module M00545.
(7) Acetaldehyde => Acetyl-CoA. Reaction R00228 (DA70_08965, DA70_24485), as in step 9 of module M00545.
(8) New starting compound: 4-Methylcatechol => 2-Hydroxy-5-methyl-cis,cis-muconic semialdehyde. Reaction R05295. No gene is listed for this step.
(9) 2-Hydroxy-5-methyl-cis,cis-muconic semialdehyde => 2-Hydroxy-5-methyl-cis,cis-muconate. 2-Hydroxy-5-methyl-cis,cis-muconic semialdehyde + NAD+ + H2O <=> 2-Hydroxy-5-methyl-cis,cis-muconate + NADH + H+ (R05353, EC 1.2.1.85). Catalysed by aminomuconate-semialdehyde/2-hydroxymuconate-6-semialdehyde dehydrogenase: DA70_13265, DA70_24010.
(10) 2-Hydroxy-5-methyl-cis,cis-muconate <=> 2-Oxo-5-methyl-cis-muconate (R05389, EC 5.3.2.6). Catalysed by 4-oxalocrotonate tautomerase: DA70_00600, DA70_01470, DA70_10735, DA70_21605.
(11) 2-Oxo-5-methyl-cis-muconate => 2-Hydroxy-cis-hex-2,4-dienoate. 2-Oxo-5-methyl-cis-muconate <=> 2-Hydroxy-cis-hex-2,4-dienoate + CO2 (R05374, EC 4.1.1.77). Catalysed by 2-oxo-3-hexenedioate decarboxylase: DA70_10725.
(12) 2-Hydroxy-cis-hex-2,4-dienoate => 4-Hydroxy-2-oxohexanoic acid. Reaction R05864. No gene is listed for this step.
(13) 4-Hydroxy-2-oxohexanoic acid => Pyruvate + Propanal. Reaction R05298. No gene is listed for this step.
(14) Propanal => Propanoyl-CoA. Reaction R09097. No gene is listed for this step.

[Further reactions]
* p-Tolualdehyde => Toluate. p-Tolualdehyde + NADP+ + H2O <=> Toluate + NADPH + H+ (R05289, EC 1.2.1.28). Catalysed by benzaldehyde dehydrogenase (NAD): DA70_15165.
* 2-Methylbenzaldehyde => o-Toluate. 2-Methylbenzaldehyde + NADP+ + H2O <=> o-Toluate + NADPH + H+ (R05663, EC 1.2.1.28). Catalysed by benzaldehyde dehydrogenase (NAD): DA70_15165.
* 3-Methylbenzaldehyde => m-Methylbenzoate. 3-Methylbenzaldehyde + NADP+ + H2O <=> m-Methylbenzoate + NADPH + H+ (R05664, EC 1.2.1.28). Catalysed by benzaldehyde dehydrogenase (NAD): DA70_15165.
* Naphthalene => cis-1,2-Dihydronaphthalene-1,2-diol. Naphthalene + Oxygen + NADH + H+ <=> cis-1,2-Dihydronaphthalene-1,2-diol + NAD+ (R02968, EC 1.14.12.12). Catalysed by naphthalene 1,2-dioxygenase ferredoxin component: DA70_21380; naphthalene 1,2-dioxygenase ferredoxin reductase component: DA70_21365.
* 3,4-Dihydroxyphenylacetate => 2-Hydroxy-5-carboxymethylmuconate semialdehyde. 3,4-Dihydroxyphenylacetate + Oxygen <=> 2-Hydroxy-5-carboxymethylmuconate semialdehyde (R03303, EC 1.13.11.15). Catalysed by 3,4-dihydroxyphenylacetate 2,3-dioxygenase: DA70_17765.
* 2,3-Dihydroxy-p-cumate => 2-Hydroxy-3-carboxy-6-oxo-7-methylocta-2,4-dienoate. 2,3-Dihydroxy-p-cumate + Oxygen <=> 2-Hydroxy-3-carboxy-6-oxo-7-methylocta-2,4-dienoate (R05248, EC 1.13.11.-). Catalysed by 2,3-dihydroxy-p-cumate/2,3-dihydroxybenzoate 3,4-dioxygenase: DA70_13210.
* 2-Hydroxy-3-carboxy-6-oxo-7-methylocta-2,4-dienoate => 2-Hydroxy-6-oxo-7-methylocta-2,4-dienoate. 2-Hydroxy-3-carboxy-6-oxo-7-methylocta-2,4-dienoate <=> 2-Hydroxy-6-oxo-7-methylocta-2,4-dienoate + CO2 (R05377, EC 4.1.1.-). Catalysed by HCOMODA/2-hydroxy-3-carboxy-muconic semialdehyde decarboxylase: DA70_13205.
* 2-Oxo-2,3-dihydrofuran-5-acetate => 3-Oxoadipate. 2-Oxo-2,3-dihydrofuran-5-acetate + H2O <=> 3-Oxoadipate (R02991, EC 3.1.1.24). Catalysed by 3-oxoadipate enol-lactonase: DA70_11065, DA70_14205.
* Toluene => Benzyl alcohol. Benzyl alcohol + 2 Oxidized ferredoxin + H2O <=> Toluene + Oxygen + 2 Reduced ferredoxin + 2 H+ (R02550, EC 1.14.15.26, 1.14.13.-). Catalysed by toluene monooxygenase electron transfer component: DA70_22375.
* Benzaldehyde => Benzoate. Benzaldehyde + NAD+ + H2O <=> Benzoate + NADH + H+ (R01419, EC 1.2.1.28). Catalysed by benzaldehyde dehydrogenase (NAD): DA70_15165.
* 2-Hydroxycyclohexane-1-carbonyl-CoA => 2-Oxocyclohexane-1-carbonyl-CoA. 2-Hydroxycyclohexane-1-carbonyl-CoA + NAD+ <=> 2-Oxocyclohexane-1-carbonyl-CoA + NADH + H+ (R05582, EC 1.1.1.-). Catalysed by 2-hydroxycyclohexanecarboxyl-CoA dehydrogenase: DA70_22565.
* 2-Oxocyclohexane-1-carbonyl-CoA => Pimeloyl-CoA. 2-Oxocyclohexane-1-carbonyl-CoA + H2O <=> Pimeloyl-CoA (R05592, EC 3.1.2.-). Catalysed by 2-ketocyclohexanecarboxyl-CoA hydrolase: DA70_22570.
* Succinate + 2-Hydroxy-2,4-pentadienoate => 2-Hydroxy-6-oxonona-2,4-diene-1,9-dioate. 2-Hydroxy-2,4-pentadienoate + Succinate <=> 2-Hydroxy-6-oxonona-2,4-diene-1,9-dioate + H2O (R02603, EC 3.7.1.14). Catalysed by 2-hydroxy-6-oxonona-2,4-dienedioate hydrolase: DA70_11735.
* 3,4-Dihydroxybenzoate => 3-Carboxy-cis,cis-muconate. 3,4-Dihydroxybenzoate + Oxygen <=> 3-Carboxy-cis,cis-muconate (R01631, EC 1.13.11.3). Catalysed by protocatechuate 3,4-dioxygenase, alpha subunit: DA70_11080; protocatechuate 3,4-dioxygenase, beta subunit: DA70_11085.
* 3-Carboxy-cis,cis-muconate => 2-Carboxy-2,5-dihydro-5-oxofuran-2-acetate. 2-Carboxy-2,5-dihydro-5-oxofuran-2-acetate <=> 3-Carboxy-cis,cis-muconate (R03307, EC 5.5.1.2). Catalysed by 3-carboxy-cis,cis-muconate cycloisomerase: DA70_11075.
* 2-Carboxy-2,5-dihydro-5-oxofuran-2-acetate => 2-Oxo-2,3-dihydrofuran-5-acetate. 2-Carboxy-2,5-dihydro-5-oxofuran-2-acetate <=> 2-Oxo-2,3-dihydrofuran-5-acetate + CO2 (R03470, EC 4.1.1.44). Catalysed by 4-carboxymuconolactone decarboxylase: DA70_00775, DA70_04320, DA70_11070.
* 4-Hydroxybenzoate => 3,4-Dihydroxybenzoate. 4-Hydroxybenzoate + Oxygen + NADPH + H+ <=> 3,4-Dihydroxybenzoate + NADP+ + H2O (R01298, EC 1.14.13.2). Catalysed by p-hydroxybenzoate 3-monooxygenase: DA70_11055.
* Toluene => 3-Cresol. Toluene + Oxygen + NADPH + H+ <=> 3-Cresol + NADP+ + H2O (R03562, EC 1.14.13.-). Catalysed by toluene monooxygenase electron transfer component: DA70_22375.
* 3-Hydroxybenzaldehyde => 3-Hydroxybenzoate. 3-Hydroxybenzaldehyde + NAD+ + H2O <=> 3-Hydroxybenzoate + NADH + H+ (R07667, EC 1.2.1.28). Catalysed by benzaldehyde dehydrogenase (NAD): DA70_15165.
* Toluene => 4-Cresol. Toluene + NADH + H+ + Oxygen <=> 4-Cresol + NAD+ + H2O (R05666, EC 1.14.13.236). Catalysed by toluene monooxygenase electron transfer component: DA70_22375.
* Phenol => 4-Hydroxybenzoate. 4-Hydroxybenzoate <=> Phenol + CO2 (R01238, EC 4.1.1.61). Catalysed by flavin prenyltransferase: DA70_18645.
* 4-Hydroxyphenylacetate => 3,4-Dihydroxyphenylacetate. 4-Hydroxyphenylacetate + Oxygen + NADH + H+ <=> 3,4-Dihydroxyphenylacetate + NAD+ + H2O (R02698, EC 1.14.14.9). Catalysed by 4-hydroxyphenylacetate 3-monooxygenase: DA70_08135.
* 2,4-Dichlorophenoxyacetate => 2,4-Dichlorophenol. 2,4-Dichlorophenoxyacetate + 2-Oxoglutarate + Oxygen <=> 2,4-Dichlorophenol + Glyoxylate + Succinate + CO2 (R05419, EC 1.14.11.-). Catalysed by 2,4-dichlorophenoxyacetate dioxygenase: DA70_11785.
* 2-Chloromaleylacetate => 2-Maleylacetate. 2-Chloromaleylacetate + NADH <=> 2-Maleylacetate + NAD+ + Cl- (R05355, EC 1.3.1.32). Catalysed by maleylacetate reductase: DA70_09455.
* 4-Chlorophenoxyacetate => 4-Chlorophenol. 4-Chlorophenoxyacetate + 2-Oxoglutarate + Oxygen <=> 4-Chlorophenol + Glyoxylate + Succinate + CO2 (R05493, EC 1.14.11.-). Catalysed by 2,4-dichlorophenoxyacetate dioxygenase: DA70_11785.
* 3-(3-Hydroxyphenyl)propanoic acid => 3-(2,3-Dihydroxyphenyl)propanoate. 3-(3-Hydroxyphenyl)propanoic acid + Oxygen + NADH + H+ <=> 3-(2,3-Dihydroxyphenyl)propanoate + H2O + NAD+ (R06786, EC 1.14.13.127). Catalysed by 3-(3-hydroxy-phenyl)propionate hydroxylase: DA70_11715, DA70_12890, DA70_14580, DA70_22915.
* 3-(2,3-Dihydroxyphenyl)propanoate => 2-Hydroxy-6-oxonona-2,4-diene-1,9-dioate. 3-(2,3-Dihydroxyphenyl)propanoate + Oxygen <=> 2-Hydroxy-6-oxonona-2,4-diene-1,9-dioate (R04376, EC 1.13.11.16). Catalysed by 2,3-dihydroxyphenylpropionate 1,2-dioxygenase: mhpB.
* Phenylpropanoate => cis-3-(Carboxy-ethyl)-3,5-cyclo-hexadiene-1,2-diol. Phenylpropanoate + Oxygen + NADH + H+ <=> cis-3-(Carboxy-ethyl)-3,5-cyclo-hexadiene-1,2-diol + NAD+ (R06782, EC 1.14.12.19). Catalysed by 3-phenylpropionate/trans-cinnamate dioxygenase ferredoxin reductase component: DA70_03300; 3-phenylpropionate/trans-cinnamate dioxygenase ferredoxin component: DA70_22080.
* 1-Methylnaphthalene => cis-1,2-Dihydroxy-1,2-dihydro-8-methylnaphthalene. 1-Methylnaphthalene + Oxygen + NADH + H+ <=> cis-1,2-Dihydroxy-1,2-dihydro-8-methylnaphthalene + NAD+ (R06909, EC 1.14.12.12). Catalysed by naphthalene 1,2-dioxygenase ferredoxin component: DA70_21380; naphthalene 1,2-dioxygenase ferredoxin reductase component: DA70_21365.
* 1-Hydroxymethylnaphthalene => 1-Naphthaldehyde. 1-Hydroxymethylnaphthalene + NAD+ <=> 1-Naphthaldehyde + NADH + H+ (R06917, EC 1.1.1.1). Catalysed by S-(hydroxymethyl)glutathione dehydrogenase / alcohol dehydrogenase: DA70_20165; alcohol dehydrogenase, propanol-preferring: DA70_04090; alcohol dehydrogenase: DA70_18460.
* (2-Naphthyl)methanol => 2-Naphthaldehyde. (2-Naphthyl)methanol + NAD+ <=> 2-Naphthaldehyde + NADH + H+ (R06927, EC 1.1.1.1). Catalysed by S-(hydroxymethyl)glutathione dehydrogenase / alcohol dehydrogenase: DA70_20165; alcohol dehydrogenase, propanol-preferring: DA70_04090; alcohol dehydrogenase: DA70_18460.
* Nitrobenzene => Catechol. Nitrobenzene + Oxygen + NADH + H+ <=> Catechol + Nitrite + NAD+ (R07706, EC 1.14.12.23). Catalysed by naphthalene 1,2-dioxygenase ferredoxin component: DA70_21380; naphthalene 1,2-dioxygenase ferredoxin reductase component: DA70_21365.
* 2-Bromomaleylacetate => 2-Maleylacetate. 2-Bromomaleylacetate + NADH + H+ <=> 2-Maleylacetate + NAD+ + Bromide (R07781, EC 1.3.1.32). Catalysed by maleylacetate reductase: DA70_09455.
* 2,4-Dinitrotoluene => 4-Methyl-5-nitrocatechol. 2,4-Dinitrotoluene + NADH + Oxygen + H+ <=> 4-Methyl-5-nitrocatechol + NAD+ + Nitrite (R09233, EC 1.14.12.24). Catalysed by naphthalene 1,2-dioxygenase ferredoxin component: DA70_21380; naphthalene 1,2-dioxygenase ferredoxin reductase component: DA70_21365.

[Modules complete in this genome]
* Trans-cinnamate degradation, trans-cinnamate => acetyl-CoA (M00545)
